SRR9274842.asm1 (Gibbons-Lab/2021_microbiome_course_data): Murein Biosynthesis
Organism: an organism or community that the file does not name
11 reactions and 5 genes.
The model file names no subsystems; reactions are grouped by the subsystem or pathway that their identifiers have in BiGG, VMH, KEGG or MetaCyc, so a group may be only a fragment of its pathway.

- N-Acetyl-D-mannosamine + H2O + Phosphoenolpyruvate <-> N-Acetylneuraminate + Phosphate in the cytosol. N-Acetylneuraminate pyruvate-lyase (EC 2.5.1.56), no gene assigned.
- H2O + Two linked disacharide pentapeptide and tetrapeptide murein units (uncrosslinked, middle of chain) -> D-Alanine + Two linked disacharide tetrapeptide murein units (uncrosslinked, middle of chain) in the periplasm. Murein D,D-carboxypeptidase (murein5p4p) (periplasm) (EC 3.4.16.4), no gene assigned.
- H2O + Two linked disacharide tetrapeptide murein units (uncrosslinked, middle of chain) -> D-Alanine + Two linked disacharide tetrapeptide and tripeptide murein units (uncrosslinked, middle of chain) in the periplasm. Murein L,D-carboxypeptidase (murein4p4p) (periplasm) (EC 3.4.17.13), no gene assigned.
- H2O + Two linked disacharide tetrapeptide and tripeptide murein units (uncrosslinked, middle of chain) -> D-Alanine + Two linked disacharide tripeptide murein units (uncrosslinked, middle of chain) in the periplasm. Murein L,D-carboxypeptidase (murein4p3p) (periplasm) (EC 3.4.17.13), no gene assigned.
- H2O + Two linked disacharide pentapeptide and tripeptide murein units (uncrosslinked, middle of chain) -> D-Alanine + Two linked disacharide tetrapeptide and tripeptide murein units (uncrosslinked, middle of chain) in the periplasm. Murein D,D-carboxypeptidase (murein5p3p) (periplasm) (EC 3.4.16.4), no gene assigned.
- 2 Undecaprenyl-diphospho-N-acetylmuramoyl-(N-acetylglucosamine)-L-ala-D-glu-meso-2,6-diaminopimeloyl-D-ala-D-ala [cytosol] -> 2 H+ [cytosol] + Two linked disacharide pentapeptide murein units (uncrosslinked, middle of chain) [periplasm] + 2 Undecaprenyl diphosphate [cytosol]. Murein polymerizing transglycosylase, encoded by k141_100_109 or k141_299_15 or k141_452_7 or (k141_100_109 and k141_452_7) or (k141_299_15 and k141_452_7) or (k141_452_11 and k141_452_7).
- Two linked disacharide pentapeptide murein units (uncrosslinked, middle of chain) -> D-Alanine + Two disacharide linked murein units, pentapeptide crosslinked tetrapeptide (A2pm->D-ala) (middle of chain) in the periplasm. Murein crosslinking transpeptidase 1A:(A2pm->D-ala) (periplasm), encoded by k141_100_109 or k141_299_15 or k141_364_151 or k141_452_11.
- Two linked disacharide pentapeptide murein units (uncrosslinked, middle of chain) -> D-Alanyl-D-alanine + Two disacharide linked murein units, pentapeptide corsslinked tripeptide (A2pm->A2pm) (middle of chain) in the periplasm. Murein crosslinking transpeptidase 1B:(A2pm->A2pm) (periplasm), encoded by k141_100_109 or k141_299_15 or k141_364_151 or k141_452_11.
- Two linked disacharide pentapeptide murein units (uncrosslinked, middle of chain) [periplasm] + Undecaprenyl-diphospho-N-acetylmuramoyl-(N-acetylglucosamine)-L-ala-D-glu-meso-2,6-diaminopimeloyl-D-ala-D-ala [cytosol] -> H+ [cytosol] + Three linked disacharide pentapeptide murein units (uncrosslinked, middle of chain) [periplasm] + Undecaprenyl diphosphate [cytosol]. Murein polymerizing transglycosylase 2 (three linked units), encoded by k141_100_109 or k141_299_15 or k141_452_7 or (k141_100_109 and k141_452_7) or (k141_299_15 and k141_452_7) or (k141_452_11 and k141_452_7).
- Three linked disacharide pentapeptide murein units (uncrosslinked, middle of chain) -> 2 D-Alanine + Three disacharide linked murein units (pentapeptide crosslinked tetrapeptide (A2pm->D-ala) tetrapeptide corsslinked tetrapeptide (A2pm->D-ala)) (middle of chain) in the periplasm. Murein crosslinking transpeptidase 1A:(A2pm->D-ala) (periplasm), encoded by k141_100_109 or k141_299_15 or k141_364_151 or k141_452_11.
- H2O + Three disacharide linked murein units (pentapeptide crosslinked tetrapeptide (A2pm->D-ala) tetrapeptide corsslinked tetrapeptide (A2pm->D-ala)) (middle of chain) -> D-Alanine + Three disacharide linked murein units (tetrapeptide crosslinked tetrapeptide (A2pm->D-ala) & tetrapeptide corsslinked tetrapeptide (A2pm->D-ala)) (middle of chain) in the periplasm. Murein D,D-carboxypeptidase (murein5px4px4p) (periplasm) (EC 3.4.16.4), no gene assigned.

Genes: k141_100_109, k141_299_15, k141_364_151, k141_452_11, k141_452_7